# Pinene, camphor and geraniol degradation - Actinoplanes sp. NBRC 14428
KEGG pathway actr00907
Organism: Actinoplanes sp. NBRC 14428 (Prokaryotes > Bacteria > Actinomycetota > Actinoplanes)
The steps and any description are KEGG's general ones. This genome's genes are matched to them by orthology.
Class: Metabolism > Metabolism of terpenoids and polyketides

Reactions:
3-Hydroxy-3-(4-methylpent-3-en-1-yl)glutaryl-CoA => 7-Methyl-3-oxo-6-octenoyl-CoA. 3-Hydroxy-3-(4-methylpent-3-en-1-yl)glutaryl-CoA <=> 7-Methyl-3-oxo-6-octenoyl-CoA + Acetate (R08090, EC 4.1.3.4). Catalysed by hydroxymethylglutaryl-CoA lyase: Asp14428_46840.
7-Methyl-3-oxo-6-octenoyl-CoA => 5-Methylhex-4-enoyl-CoA. 7-Methyl-3-oxo-6-octenoyl-CoA + CoA <=> 5-Methylhex-4-enoyl-CoA + Acetyl-CoA (R08091, EC 2.3.1.16). Catalysed by acetyl-CoA acyltransferase: fadA_1 (Asp14428_15070), fadA_2 (Asp14428_48440), fadA_3 (Asp14428_63930).
(2E)-5-Methylhexa-2,4-dienoyl-CoA => 3-Hydroxy-5-methylhex-4-enoyl-CoA. (2E)-5-Methylhexa-2,4-dienoyl-CoA + H2O <=> 3-Hydroxy-5-methylhex-4-enoyl-CoA (R08093, EC 4.2.1.17). Catalysed by enoyl-CoA hydratase: Asp14428_57930, paaG_4 (Asp14428_60200).
5-Methyl-3-oxo-4-hexenoyl-CoA => 3-Methylcrotonyl-CoA. 5-Methyl-3-oxo-4-hexenoyl-CoA + CoA <=> 3-Methylcrotonyl-CoA + Acetyl-CoA (R08095, EC 2.3.1.16). Catalysed by acetyl-CoA acyltransferase: fadA_1, fadA_2, fadA_3.
cis-2-Methyl-5-isopropylhexa-2,5-dienoyl-CoA => 3-Hydroxy-2,6-dimethyl-5-methylene-heptanoyl-CoA. cis-2-Methyl-5-isopropylhexa-2,5-dienoyl-CoA + H2O <=> 3-Hydroxy-2,6-dimethyl-5-methylene-heptanoyl-CoA (R06411, EC 4.2.1.17). Catalysed by enoyl-CoA hydratase: Asp14428_57930, paaG_4.
trans-2-Methyl-5-isopropylhexa-2,5-dienoyl-CoA => 3-Hydroxy-2,6-dimethyl-5-methylene-heptanoyl-CoA. trans-2-Methyl-5-isopropylhexa-2,5-dienoyl-CoA + H2O <=> 3-Hydroxy-2,6-dimethyl-5-methylene-heptanoyl-CoA (R06412, EC 4.2.1.17). Catalysed by enoyl-CoA hydratase: Asp14428_57930, paaG_4.
Citronellyl-CoA => Geranoyl-CoA. Citronellyl-CoA + Acceptor <=> Geranoyl-CoA + Reduced acceptor (R08089, EC 1.3.99.-). Catalysed by citronellyl-CoA dehydrogenase: acd_1 (Asp14428_11410).
